One subsystem of AGORA2 Escherichia coli KTE217, a genome-scale metabolic model of Escherichia coli KTE217, version 2.01: 15 reactions and 21 genes.

1. S-Alkyl-L-cysteine S-oxide alkyl-sulfenate-lyase
   S-Alkyl-L-cysteine S-oxide <-> 2-aminoacrylic acid + Alkyl sulfenate  (cytosol)
   Genes: A179_RS03910

2. Adenosine phosphosulfate reductase (Menaquinol), EC 1.8.4.8
   Menaquinol 8 + Phosphoadenosine phosphosulfate -> 2 H+ + Menaquinone 8 + adenosine 3,5-bismonophosphate(4-) + Sulfite  (cytosol)
   Genes: 1181763.3.3686_12.peg

3. 3-Phosphoadenylylsulfate:triglucosyl-1-O-alkyl-2-O-acylglycerol 6-sulfotransferase
   alpha-D-Glucosyl-1,6-alpha-D-glucosyl-1,6-alpha-D-glucosyl-1,3-1-O- alkyl-2-O-acylglycerol + Phosphoadenosine phosphosulfate <-> 6-Sulfo-alpha-D-glucosyl-1,6-alpha-D-glucosyl-1,6-alpha-D-glucosyl- 1,3-1-O-alkyl-2-O-acylglycerol + H+ + adenosine 3,5-bismonophosphate(4-)  (cytosol)
   Genes: WP_000459860.1

4. sulfite reductase (NADPH2), EC 1.8.1.2
   5 H+ + 3 NADPH + Sulfite -> 3 H2O + Hydrogen sulfide + 3 NADP+  (cytosol)
   Genes: 1181763.3.3687_14.peg or 1181763.3.3688_15.peg

5. Thiosulfate thiol sulfurtransferase
   2 Reduced glutathione + thiosulfate(2-) <-> Oxidized glutathione + Hydrogen sulfide + Sulfite  (cytosol)
   Genes: WP_000144570.1

6. Thiosulfate Sulfurtransferase, EC 2.8.1.1
   hydrogen cyanide + thiosulfate(2-) <-> H+ + Sulfite + thiocyanate  (cytosol)
   Genes: A179_RS01890

7. thiol-containing-reductant:hydroperoxide oxidoreductase
   2 Aryl thiol + Hydroperoxide <-> H2O + alcohol + Oxidized thiol-containing reductant (R-S-S-R)  (cytosol)
   Genes: WP_001525309.1

8. 2-mercaptoethanesulfonate,acetoacetate:NADP+ oxidoreductase
   Acetoacetate + Coenzyme M + NADP+ <-> CO2 + NADPH + 2-(2-Oxopropylthio)ethanesulfonate  (cytosol)
   Genes: WP_024186894.1

9. S-Methyl-3-phospho-1-thio-D-glycerate phosphohydrolase
   H2O + S-Methyl-3-phospho-1-thio-D-glycerate <-> H+ + S-Methyl-1-thio-D-glycerate + phosphate  (cytosol)
   Genes: WP_001031711.1 or A179_RS02080

10. Sulfoacetaldehyde acetyltransferase, EC 2.3.3.15
   phosphate + Sulfoacetaldehyde -> Acetyl phosphate + H+ + Sulfite  (cytosol)
   Genes: WP_001285909.1 or A179_RS17005

11. Sulfate adenyltransferase, EC 2.7.7.4
   ATP + GTP + H2O + sulfate -> 5-adenylyl sulfate(2-) + GDP + phosphate + Diphosphate  (cytosol)
   Genes: (A179_RS05340 or WP_000372392.1) and A179_RS05345

12. Taurine dioxygenase, EC 1.14.11.17
   2-Oxoglutarate + O2 + Taurine -> Aminoacetaldehyde + CO2 + H+ + Sulfite + Succinate  (cytosol)
   Genes: A179_RS16925

13. FMN-dependent monooxygenase taurine
   Reduced FMN + O2 + Taurine -> Aminoacetaldehyde + FMN + H2O + H+ + Sulfite  (cytosol)
   Genes: WP_000055987.1 or A179_RS14230

14. AMP,sulfite:thioredoxin-disulfide oxidoreductase(adenosine-5-phosphosulfate-forming), EC 1.8.4.10
   H2O + Phosphoadenosine phosphosulfate + Reduced thioredoxin -> AMP + 2 H+ + phosphate + Sulfite + Oxidized thioredoxin  (cytosol)
   Genes: A179_RS05325 and unknown gene

15. Thioredoxin reductase (EC 1.8.1.9)
   H+ + NADPH + Oxidized thioredoxin <-> NADP+ + Reduced thioredoxin  (cytosol)
   Genes: A179_RS14445

Genes: A179_RS03910, 1181763.3.3686_12.peg, WP_001525309.1, WP_024186894.1, WP_001031711.1, A179_RS02080, A179_RS05325, WP_001285909.1, A179_RS17005, A179_RS05340, WP_000372392.1, A179_RS05345, 1181763.3.3687_14.peg, 1181763.3.3688_15.peg, A179_RS16925, WP_000055987.1, A179_RS14230, WP_000459860.1, A179_RS01890, A179_RS14445, WP_000144570.1

Subsystem: Sulfur metabolism